AGORA2 Salmonella enterica subsp enterica serovar Enteritidis str 648905 5 18: Aminosugar metabolism
Organism: Salmonella enterica subsp enterica serovar Enteritidis str 648905 5 18
19 reactions and 32 genes.

1. N-Acetylneuraminate lyase, EC 4.1.3.3
   N-acetylneuraminate => N-acetyl-D-mannosamine + Pyruvate  (cytosol)
   Genes: (SEEE5518_RS43610 or WP_001029665.1) or (WP_001029665.1 or SEEE5518_RS43610)

2. N-Acetyl-D-Mannosamine Kinase, EC 2.7.1.60
   N-acetyl-D-mannosamine + ATP => N-acetyl-D-mannosamine 6-phosphate(2-) + ADP + H+  (cytosol)
   Genes: WP_000208970.1 or SEEE5518_RS43595

3. N-acetylmannosamine 6-phosphate epimerase, EC 5.1.3.9
   N-acetyl-D-mannosamine 6-phosphate(2-) <=> N-acetyl-D-glucosamine 6-phosphate(2-)  (cytosol)
   Genes: SEEE5518_RS29295 or SEEE5518_RS43600 or WP_000054439.1 or WP_000054241.1

4. Phosphoacetylglucosamine Mutase, EC 5.4.2.3
   N-acetyl-D-glucosamine 6-phosphate(2-) <=> N-Acetyl-D-glucosamine 1-phosphate  (cytosol)
   Genes: WP_000816454.1 or SEEE5518_RS42305

5. UDP-N-Acetylglucosamine Diphosphorylase, EC 2.7.7.23
   N-Acetyl-D-glucosamine 1-phosphate + H+ + UTP => Diphosphate + UDP-N-acetyl-alpha-D-glucosamine(2-)  (cytosol)
   Genes: 984228.3.2807_5_4.peg

6. UDP-N-acetylglucosamine 2-epimerase, EC 5.1.3.14
   UDP-N-acetyl-alpha-D-glucosamine(2-) <=> UDP-N-acetyl-D-mannosamine  (cytosol)
   Genes: SEEE5518_RS37600 or WP_000866685.1

7. UDP-N-acetyl-D-mannosamine oxidoreductase, EC 1.1.1.336
   H2O + 2 NAD+ + UDP-N-acetyl-D-mannosamine => 3 H+ + 2 NADH + UDP-N-acetyl-D-mannosaminouronate  (cytosol)
   Genes: WP_000011238.1 or SEEE5518_RS37595

8. UDP-N-acetyl-D-glucosamine 2-epimerase (Hydrolysis), EC 3.2.1.183, 5.1.3.14, 5.1.3.7
   H2O + UDP-N-acetyl-alpha-D-glucosamine(2-) <=> N-acetyl-D-mannosamine + H+ + UDP  (cytosol)
   Genes: SEEE5518_RS37600 or WP_000866685.1

9. UDP-N-Acetylglucosamine 4-Epimerase, EC 5.1.3.7
   UDP-N-acetyl-alpha-D-glucosamine(2-) <=> UDP-N-acetyl-D-galactosamine(2-)  (cytosol)
   Genes: SEEE5518_RS30600 or (SEEE5518_RS30600 or SEEE5518_RS28615 or WP_001265465.1)

10. UDP-N-acetylglucosamine acyltransferase, EC 2.3.1.129
   (R)-3-Hydroxytetradecanoyl-[acyl-carrier protein] + UDP-N-acetyl-alpha-D-glucosamine(2-) <=> acyl carrier protein + UDP-3-O-(3-hydroxytetradecanoyl)-N-acetylglucosamine  (cytosol)
   Genes: SEEE5518_RS25385 or WP_000565950.1

11. UDP-N-acetylglucosamine 1-carboxyvinyltransferase (EC 2.5.1.7)
   Phosphoenolpyruvate + UDP-N-acetyl-alpha-D-glucosamine(2-) <=> phosphate + UDP-N-acetyl-3-O-(1-carboxyvinyl)-D-glucosamine  (cytosol)
   Genes: SEEE5518_RS43450 or WP_000357287.1

12. N-Acetylglucosamine-6-Phosphate Deacetylase, EC 3.5.1.25
   N-acetyl-D-glucosamine 6-phosphate(2-) + H2O => Acetate + D-Glucosamine 6-phosphate  (cytosol)
   Genes: SEEE5518_RS24305 or WP_000271186.1

13. Glucosamine-6-Phosphate Deaminase, EC 3.5.99.6
   D-Glucosamine 6-phosphate + H2O => D-Fructose 6-phosphate + Ammonium  (cytosol)
   Genes: SEEE5518_RS24300 or WP_001237059.1

14. Glutamine-Fructose-6-Phosphate Transaminase, EC 2.6.1.16
   D-Fructose 6-phosphate + L-glutamine => D-Glucosamine 6-phosphate + L-glutamate  (cytosol)
   Genes: 984228.3.2806.peg or 984228.3.3286.peg

15. Hexosaminidase, EC 3.2.1.52
   N,N-diacetylchitobiose + H2O <=> 2 N-acetyl-D-glucosamine  (cytosol)
   Genes: WP_000529340.1

16. N-Acetylglucosamine Kinase, EC 2.7.1.59
   N-acetyl-D-glucosamine + ATP => N-acetyl-D-glucosamine 6-phosphate(2-) + ADP + H+  (cytosol)

17. CDPglucose 4,6-hydro-lyase, EC 4.2.1.45
   CDPglucose => CDP-4-dehydro-6-deoxy-D-glucose + H2O  (cytosol)
   Genes: SEEE5518_RS28605 or (WP_001115195.1 or SEEE5518_RS30530)

18. UDPglucosamine 4-epimerase
   UDP-glucosamine <=> UDP-galactosamine  (cytosol)
   Genes: SEEE5518_RS30600 or WP_001265465.1 or SEEE5518_RS28615

19. Hexokinase (D-Glucosamine:ATP), EC 2.7.1.1, 2.7.1.8
   ATP + D-Glucosamine => ADP + D-Glucosamine 6-phosphate + H+  (cytosol)

Genes: WP_000816454.1, SEEE5518_RS42305, SEEE5518_RS43610, WP_001029665.1, SEEE5518_RS24305, WP_000271186.1, WP_000529340.1, SEEE5518_RS29295, SEEE5518_RS43600, WP_000054439.1, WP_000054241.1, WP_000208970.1, SEEE5518_RS43595, SEEE5518_RS28605, WP_001115195.1, SEEE5518_RS30530, SEEE5518_RS30600, WP_001265465.1, SEEE5518_RS28615, SEEE5518_RS24300, WP_001237059.1, 984228.3.2806.peg, 984228.3.3286.peg, WP_000011238.1, SEEE5518_RS37595, SEEE5518_RS37600, WP_000866685.1, SEEE5518_RS25385, WP_000565950.1, SEEE5518_RS43450, WP_000357287.1, 984228.3.2807_5_4.peg